"Cysteine and methionine metabolism" in an organism or community that the file does not name
Subsystem of iCbes, Genome-scale metabolic model of Cladicellulosiruptor bescii (zhanglab/GEM-iCbes), a genome-scale metabolic model of an organism or community that the file does not name. It holds 21 reactions and 17 genes.

1. ATP:L-methionine S-adenosyltransferase, EC 2.5.1.6
   Orthophosphate + Diphosphate + S-Adenosyl-L-methionine <=> H2O + ATP + L-Methionine  (cytosol)
   Genes: Athe_0686

2. 5-Methyltetrahydrofolate:L-homocysteine S-methyltransferase, EC 2.1.1.13
   L-Homocysteine + 5-Methyltetrahydrofolate <=> L-Methionine + Tetrahydrofolate  (cytosol)
   Genes: Athe_0324

3. 5-Methyltetrahydropteroyltri-L-glutamate:L-homocysteine S-methyltransferase, EC 2.1.1.14
   L-Homocysteine + 5-Methyltetrahydropteroyltri-L-glutamate <=> L-Methionine + Tetrahydropteroyltri-L-glutamate  (cytosol)
   Genes: Athe_2549

4. S-adenosyl-L-methionine carboxy-lyase [(5-deoxy-5-adenosyl)(3-aminopropyl)methylsulfonium-forming], EC 4.1.1.50
   S-Adenosyl-L-methionine + H+ => CO2 + S-Adenosylmethioninamine  (cytosol)
   Genes: Athe_2122

5. S-adenosylmethioninamine:putrescine 3-aminopropyltransferase, EC 2.5.1.16
   Putrescine + S-Adenosylmethioninamine <=> H+ + 5'-Methylthioadenosine + Spermidine  (cytosol)
   Genes: Athe_1314

6. S-methyl-5'-thioadenosine:phosphate S-methyl-5-thio-alpha-D-ribosyl-transferase, EC 2.4.2.28
   Orthophosphate + 5'-Methylthioadenosine <=> Adenine + S-Methyl-5-thio-D-ribose 1-phosphate  (cytosol)
   Genes: Athe_1782 or Athe_1361

7. 5-Methylthio-5-deoxy-D-ribose-1-phosphate ketol-isomerase, EC 5.3.1.23
   S-Methyl-5-thio-D-ribose 1-phosphate <=> S-Methyl-5-thio-D-ribulose 1-phosphate  (cytosol)
   Genes: Athe_1360

8. S-adenosylmethioninamine:spermidine 3-aminopropyltransferase, EC 2.5.1.16, 2.5.1.22
   Spermidine + S-Adenosylmethioninamine <=> H+ + 5'-Methylthioadenosine + Spermine  (cytosol)
   Genes: Athe_1314

9. S-methyl-5'-thioadenosine amidohydrolase, EC 3.5.4.31
   H2O + 5'-Methylthioadenosine <=> Ammonia + 5'-S-Methyl-5'-thioinosine  (cytosol)
   Genes: Athe_0884

10. S-Adenosyl-L-homocysteine hydrolase, EC 3.3.1.1
   H2O + S-Adenosyl-L-homocysteine <=> L-Homocysteine + Adenosine  (cytosol)
   Genes: Athe_0883

11. O-acetyl-L-homoserine:hydrogen sulfide S-(3-amino-3-carboxypropyl)transferase, EC 2.5.1.49
   Hydrogen sulfide + O-Acetyl-L-homoserine <=> Acetate + H+ + L-Homocysteine  (cytosol)
   Genes: Athe_1190 or Athe_1124

12. O3-acetyl-L-serine:hydrogen-sulfide 2-amino-2-carboxyethyltransferase, EC 2.5.1.47, 2.5.1.65
   Hydrogen sulfide + O-Acetyl-L-serine <=> Acetate + H+ + L-Cysteine  (cytosol)
   Genes: Athe_1615

13. O3-acetyl-L-serine acetate-lyase (adding hydrogen sulfide), EC 2.5.1.47
   H+ + Thiosulfate + O-Acetyl-L-serine <=> Acetate + 2 H+ + S-Sulfo-L-cysteine  (cytosol)
   Genes: Athe_1615

14. O-Acetyl-L-homoserine succinate-lyase (adding cysteine), EC 2.5.1.48
   L-Cysteine + O-Acetyl-L-homoserine <=> Acetate + H+ + L-Cystathionine  (cytosol)
   Genes: Athe_1190 or Athe_1124

15. O-Succinyl-L-homoserine succinate-lyase (adding cysteine), EC 2.5.1.48
   L-Cysteine + O-Succinyl-L-homoserine <=> Succinate + H+ + L-Cystathionine  (cytosol)
   Genes: Athe_1190 or Athe_1124

16. O-Succinyl-L-homoserine succinate-lyase (deaminating, EC 2.5.1.48
   H2O + O-Succinyl-L-homoserine <=> Ammonia + Succinate + 2 H+ + 2-Oxobutanoate  (cytosol)
   Genes: Athe_1190 or Athe_1124

17. O4-succinyl-L-homoserine:hydrogen sulfide S-(3-amino-3-carboxypropyl)transferase, EC 2.5.1.48, 2.5.1.-
   Hydrogen sulfide + O-Succinyl-L-homoserine <=> Succinate + H+ + L-Homocysteine  (cytosol)
   Genes: Athe_1190 or Athe_1124

18. L-Cysteine:2-oxoglutarate aminotransferase, EC 2.6.1.1, 2.6.1.3
   2-Oxoglutarate + L-Cysteine <=> L-Glutamate + Mercaptopyruvate  (cytosol)
   Genes: Athe_1414 and Athe_1128

19. L-cysteine:2-oxoglutarate aminotransferase, EC 2.6.1.1
   2-Oxoglutarate + L-Cysteine <=> Glutamate + Mercaptopyruvate  (cytosol)
   Genes: Athe_1414 and Athe_1128

20. acetyl-CoA:L-serine O-acetyltransferase, EC 2.3.1.30
   Acetyl-CoA + L-Serine <=> CoA + O-Acetyl-L-serine  (cytosol)
   Genes: Athe_2254

21. Acetyl-CoA:L-homoserine O-acetyltransferase, EC 2.3.1.31
   Acetyl-CoA + L-Homoserine <=> CoA + O-Acetyl-L-homoserine  (cytosol)
   Genes: Athe_1125

Genes: Athe_0686, Athe_2122, Athe_0883, Athe_2254, Athe_1414, Athe_1128, Athe_1615, Athe_0324, Athe_1190, Athe_1124, Athe_1782, Athe_1361, Athe_1125, Athe_1314, Athe_2549, Athe_1360, Athe_0884